Acinetobacter baumannii AYE_GCF_000069245.1.seed (wupeng1998/PEAR): Cysteine and methionine metabolism
Organism: Acinetobacter baumannii AYE
20 reactions and 15 genes.
The model file names no subsystems; reactions are grouped by the subsystem or pathway that their identifiers have in BiGG, VMH, KEGG or MetaCyc, so a group may be only a fragment of its pathway.

1. acetyl-CoA:L-serine O-acetyltransferase (rxn00423_c0), EC 2.3.1.30
   Acetyl-CoA + L-Serine -> CoA + O-Acetyl-L-serine  (cytosol)
   Genes: WP_001985666.1 or cysE [WP_000917698.1]

2. O3-acetyl-L-serine:hydrogen-sulfide 2-amino-2-carboxyethyltransferase (rxn00649_c0), EC 2.5.1.47, 2.5.1.65
   H2S + O-Acetyl-L-serine -> Acetate + L-Cysteine  (cytosol)
   Genes: WP_000063934.1 or cysM [WP_000072604.1]

3. O3-Acetyl-L-serine acetate-lyase (adding hydrogen sulfide) (rxn02246_c0), EC 2.5.1.47, 2.5.1.48
   H2S2O3 + O-Acetyl-L-serine <-> Acetate + H+ + S-sulfocysteine  (cytosol)
   Genes: cysM [WP_000072604.1]

4. L-Cysteine:2-oxoglutarate aminotransferase (rxn00647_c0), EC 2.6.1.1, 2.6.1.3
   2-Oxoglutarate + L-Cysteine <-> L-Glutamate + Mercaptopyruvate  (cytosol)
   Genes: WP_000383202.1

5. 2-keto-4-methylthiobutyrate transamination (rxn05108_c0), EC 2.6.1.5, 2.6.1.57
   L-Glutamate + 4-methylthio 2-oxobutyrate <-> 2-Oxoglutarate + L-Methionine  (cytosol)
   Genes: WP_000939852.1

6. 5-Methyltetrahydropteroyltri-L-glutamate:L-homocysteine S-methyltransferase (rxn03052_c0), EC 2.1.1.14
   Homocysteine + 5-Methyltetrahydropteroyltri-L-glutamate <-> L-Methionine + Tetrahydropteroyltri-L-glutamate  (cytosol)
   Genes: WP_000735356.1

7. ATP:L-methionine S-adenosyltransferase (rxn00126_c0), EC 2.5.1.6
   H2O + ATP + L-Methionine -> Phosphate + PPi + S-Adenosyl-L-methionine + H+  (cytosol)
   Genes: WP_001209545.1

8. L-methionine:oxidized-thioredoxin S-oxidoreductase (rxn06077_c0), EC 1.8.4.13, 1.8.4.14
   H2O + L-Methionine + trdox <-> L-Methionine S-oxide + trdrd  (cytosol)
   Genes: msrA [WP_001183413.1]

9. O-acetyl-L-homoserine acetate-lyase (L-homocysteine forming) (rxn06078_c0)
   H2S2O3 + O-Acetyl-L-homoserine + trdrd -> Acetate + H+ + Sulfite + Homocysteine + trdox  (cytosol)
   Genes: WP_000221158.1 or FQU82_RS10030 [WP_001076388.1]

10. 5-Methyltetrahydrofolate:L-homocysteine S-methyltransferase (rxn00693_c0), EC 2.1.1.13
   Homocysteine + 5-Methyltetrahydrofolate <-> L-Methionine + Tetrahydrofolate  (cytosol)
   Genes: WP_000105326.1

11. S-Adenosyl-L-homocysteine hydrolase (rxn00141_c0), EC 3.3.1.1
   H2O + S-Adenosyl-homocysteine <-> Homocysteine + Adenosine  (cytosol)
   Genes: WP_000994842.1

12. O3-acetyl-L-serine:L-homocysteine S-(2-amino-2-carboxyethyl)transferase (rxn40142_c0), EC 2.5.1.134
   Homocysteine + O-Acetyl-L-serine -> Acetate + H+ + (2R)-2-azaniumyl-4-{[(2R)-2-azaniumyl-2-carboxylatoethyl]sulfanyl}butanoate  (cytosol)

13. O-Succinyl-L-homoserine succinate-lyase (adding cysteine) (rxn15395_c0), EC 2.5.1.48, 4.2.99.9
   L-Cysteine + O-Succinyl-L-homoserine <-> Succinate + H+ + (2R)-2-azaniumyl-4-{[(2R)-2-azaniumyl-2-carboxylatoethyl]sulfanyl}butanoate  (cytosol)
   Genes: WP_000221158.1 or FQU82_RS10030 [WP_001076388.1]

14. L-cysteine:NAD+ oxidoreductase (rxn00644_c0), EC 1.8.1.6
   NAD + 2 L-Cysteine -> NADH + H+ + L-Cystine  (cytosol)

15. Coenzyme A:oxidized-glutathione oxidoreductase (rxn01736_c0), EC 1.8.4.3
   L-Cystine + Sulfate -> L-Cysteine + S-sulfocysteine  (cytosol)

16. Methylthioadenosine methylthioribohydrolase (rxn01021_c0), EC 3.2.2.16, 3.2.2.9
   H2O + 5-Methylthioadenosine <-> Adenine + 5-Methylthio-D-ribose  (cytosol)
   Genes: FQU82_RS00425 [WP_001090743.1] and FQU82_RS00425 [WP_001090743.1]

17. S-Adenosyl-L-homocysteine homocysteinylribohydrolase (rxn00143_c0), EC 3.2.2.9
   H2O + S-Adenosyl-homocysteine <-> Adenine + S-Ribosylhomocysteine  (cytosol)
   Genes: FQU82_RS00425 [WP_001090743.1]

18. O4-succinyl-L-homoserine:hydrogen sulfide S-(3-amino-3-carboxypropyl)transferase (rxn05957_c0), EC 2.5.1.-, 2.5.1.48
   H2S + O-Succinyl-L-homoserine -> Succinate + Homocysteine  (cytosol)
   Genes: WP_000221158.1 or FQU82_RS10030 [WP_001076388.1]

19. Acetyl-CoA:L-homoserine O-acetyltransferase (rxn01303_c0), EC 2.3.1.31
   Acetyl-CoA + L-Homoserine -> CoA + O-Acetyl-L-homoserine  (cytosol)
   Genes: WP_000009638.1

20. O-acetyl-L-homoserine:hydrogen sulfide S-(3-amino-3-carboxypropyl)transferase (rxn00952_c0), EC 2.5.1.49, 4.2.99.10
   H2S + O-Acetyl-L-homoserine -> Acetate + Homocysteine  (cytosol)
   Genes: WP_000221158.1 or FQU82_RS10030 [WP_001076388.1]

Genes: WP_001985666.1, cysE, FQU82_RS00425, WP_000063934.1, cysM, WP_000221158.1, FQU82_RS10030, WP_000735356.1, WP_001209545.1, WP_000383202.1, msrA, WP_000009638.1, WP_000939852.1, WP_000105326.1, WP_000994842.1